One subsystem of SRR9220674.asm1 (Gibbons-Lab/2021_microbiome_course_data), a genome-scale metabolic model of an organism or community that the file does not name: 16 reactions and 11 genes.
The model file names no subsystems; reactions are grouped by the subsystem or pathway that their identifiers have in BiGG, VMH, KEGG or MetaCyc, so a group may be only a fragment of its pathway.

- Starch -> Dextrin in the extracellular space. Alpha amylase (EC 3.2.1.1), encoded by k141_40_28.
- H2O + NAD+ + Propanal -> 2 H+ + NADH + Propionate (n-C3:0) in the cytosol. Aldehyde dehydrogenase  propanal  NAD, encoded by k141_32_52.
- Aminoacetaldehyde C2H5NO + H2O + NAD+ -> Glycine + 2 H+ + NADH in the cytosol. Aldehyde dehydrogenase  aminoacetaldehyde  NAD, encoded by k141_32_52.
- H2O + Hexanal + NAD+ -> 2 H+ + Hexanoate (n-C6:0) + NADH in the cytosol. Aldehyde dehydrogenase  hexanal  NAD (EC 1.2.1.3, 1.2.1.36, 1.2.1.48, 1.2.1.5), encoded by k141_32_52.
- L-Arabinose + H+ + NADPH <-> L Arabinitol + NADP+ in the cytosol. Arabinose reductase (EC 1.1.1.2, 1.1.1.21), encoded by k141_38_9.
- Cellobiose + H2O -> 2 D-Glucose in the extracellular space. Beta glucosidase  cellobiose (EC 3.2.1.21, 3.2.1.74), encoded by k141_15_18 or k141_3_41.
- H2O + Alpha Methyl D glucoside -> D-Glucose + Methanol in the extracellular space. Beta glucosidase  methyl alpha D glucoside (EC 3.2.1.21), encoded by k141_3_41.
- H2O + Beta Methylglucoside -> D-Glucose + Methanol in the extracellular space. Beta glucosidase (EC 3.2.1.21), encoded by k141_3_41.
- Formamide + H2O -> Formate + Ammonium in the cytosol. FORAMD (EC 3.5.1.49), encoded by k141_82_15.
- 2 Glyoxylate + H+ -> 2 Hydroxy 3 oxopropanoate + CO2 in the cytosol. Glyoxalate carboligase (EC 4.1.1.47), no gene assigned.
- (R)-Glycerate + NAD+ <-> 2 Hydroxy 3 oxopropanoate + H+ + NADH in the cytosol. 2 hydroxy 3 oxopropionate reductase  NAD (EC 1.1.1.60), encoded by k141_74_67.
- 2-Inosose + ATP -> ADP + Dihydroxyacetone phosphate + 2 H+ + Malonate semialdehyde in the cytosol. Inositol catabolic reactions  lumped, encoded by k141_32_6.
- 2-Methylcitrate <-> Methylisocitrate in the cytosol. Methyl cis aconitase, no gene assigned.
- Dextrin + 2 H2O -> 2 D-Glucose in the cytosol. Maltodextrin glucosidase  dextrin, encoded by k141_45_36.
- Beta D glucose 6 phosphate <-> Beta D Glucose 1 phosphate in the cytosol. B phosphoglucomutase (EC 5.4.2.6), encoded by k141_64_10.
- H2O + Salicin 6-phosphate -> 2 Hydroxymethyl phenol + D-Glucose 6-phosphate in the cytosol. Salicin 6 phosphate glucohydrolase (EC 3.2.1.86), encoded by k141_3_41 or k141_64_43.

Subsystem: Carbohydrates and related molecules